One subsystem of 1234_or_mb1_mdr_rdr_dp_mb2_lib_bz_fix (JorgeAEP/JorgeEspejel_MasterThesis), a genome-scale metabolic model of an organism or community that the file does not name: 17 reactions and 7 genes.
The model file names no subsystems; reactions are grouped by the subsystem or pathway that their identifiers have in BiGG, VMH, KEGG or MetaCyc, so a group may be only a fragment of its pathway.

reaction | equation | compartment | EC | gene rule | PMID
Acetolactate synthase | (S)-2-Acetolactate + Thiamine diphosphate ⇌ Pyruvate + Hydroxy ethyl Thiamin diphosphate | cytosol | 2.2.1.6 | ECPGAH_03622 | -
O3-Acetyl-L-serine acetate-lyase (adding hydrogen sulfide) | O-Acetyl-L-serine + Reduced thioredoxin + Thiosulfate → Acetate + L-Cysteine + Sulfite + Oxidized thioredoxin + H+ | cytosol | - | - | -
Aminopeptidase | Gly asn L + H2O ⇌ L-Asparagine + Glycine | cytosol | - | ECPGAH_04933 | -
Aminopeptidase | Gly asp L + H2O ⇌ L-Aspartate + Glycine | cytosol | - | ECPGAH_04933 | -
Aminopeptidase | Ala L asp L + H2O ⇌ L-Alanine + L-Aspartate | cytosol | - | ECPGAH_04933 | -
L-alanine dehydrogenase | L-Alanine + H2O + NAD+ → H+ + NADH + Ammonium + Pyruvate | cytosol | 1.4.1.1 | ECPGAH_04374 | -
Aminopeptidase | H+ + H2O + Met L ala L C8H16N2O3S ⇌ L-Alanine + L-Methionine | cytosol | - | ECPGAH_04933 | -
Aminopeptidase | Ala L glu L + H2O ⇌ L-Alanine + L-Glutamate | cytosol | - | ECPGAH_04933 | -
Aminopeptidase | Gly glu L + H2O ⇌ L-Glutamate + Glycine | cytosol | - | ECPGAH_04933 | -
Ornithine transacetylase | N2-Acetyl-L-ornithine + L-Glutamate ⇌ N-Acetyl-L-glutamate + Ornithine | cytosol | 2.3.1.35 | ECPGAH_00901 | -
Argininosuccinate synthase, reversible | L-Aspartate + ATP + L-Citrulline → AMP + N(omega)-(L-Arginino)succinate + Diphosphate + H+ | cytosol | - | ECPGAH_02874 | -
L-Aspartate 2-oxoglutarate aminotransferase | L-Arogenate + Oxaloacetate ⇌ L-Aspartate + Prephenate + H+ | cytosol | - | ECPGAH_00405 | -
Aminopeptidase | H2O + Gly pro L C7H12N2O3 → Glycine + H+ + L-Proline | cytosol | - | ECPGAH_04933 | -
Aminopeptidase | H2O + Proline-histidine-glutamine tripeptide → L-Glutamate + L-Histidine + L-Proline | cytosol | - | ECPGAH_04933 | -
Aminopeptidase | H2O + Serine-glutamine-glycine tripeptide → L-Glutamate + Glycine + L-Serine | cytosol | - | ECPGAH_04933 | -
Phospho-threonine phosphatase | H2O + L-Threonine O-3-phosphate ⇌ Phosphate + L-Threonine | cytosol | - | - | -
PUTA3 | L-Glutamate 5-semialdehyde + H2O + NAD+ → L-Glutamate + 2 H+ + NADH | cytosol | 1.2.1.88, 1.5.1.12 | ECPGAH_03194 | -

Genes: ECPGAH_03622, ECPGAH_04374, ECPGAH_04933, ECPGAH_02874, ECPGAH_00405, ECPGAH_00901, ECPGAH_03194

Subsystem: Amino Acid Metabolism